# Phospholipid Biosynthesis CL(14:0/16:0/14:0/16:1(9Z)) (SMP0578350, PW613375)

Organism: Neisseria macacae ATCC 33926
Category: Metabolite Pathway / Metabolic
Propagated by homology from SMP0001885

## Reactions among these elements
1. LysoPA(14:0/0:0) + acyl-[acp]  => PA(14:0/16:0) + a holo-[acyl-carrier protein]; catalysed by 1-acylglycerol-3-phosphate O-acyltransferase
2. PA(14:0/16:0) + Hydrogen Ion + Cytidine triphosphate => Pyrophosphate + CDP-DG(14:0/16:0); catalysed by Phosphatidate cytidylyltransferase
3. CDP-DG(14:0/16:1(9Z)) + Glycerol 3-phosphate => PGP(14:0/16:1(9Z)) + Hydrogen Ion + Cytidine monophosphate; catalysed by CDP-diacylglycerol--glycerol-3-phosphate 3-phosphatidyltransferase
4. PG(14:0/16:1(9Z)) + PG(14:0/16:0) => Glycerol + CL(14:0/16:0/14:0/16:1(9Z)); catalysed by cardiolipin synthase

## Proteins
Glycerol-3-phosphate dehydrogenase [NAD(P)+]; 1-acylglycerol-3-phosphate O-acyltransferase; Phosphatidate cytidylyltransferase; Cardiolipin synthase; Phosphatidylserine decarboxylase proenzyme; CDP-diacylglycerol--glycerol-3-phosphate 3-phosphatidyltransferase; Phosphatidylglycerophosphatase A; Phospholipase; Pyruvate dehydrogenase

## Genes in the diagram
gpsA, HMPREF9418_0802, plsC, cdsA2, cls, psd, pgsA, HMPREF9418_2333, pgpA, HMPREF9418_1167

## Metabolites
acyl-[acp] ; a holo-[acyl-carrier protein]; Carbon dioxide; CDP-DG(14:0/16:0); CDP-DG(14:0/16:1(9Z)); CL(14:0/16:0/14:0/16:1(9Z)); Coenzyme A; Cytidine monophosphate; Cytidine triphosphate; Dihydroxyacetone phosphate; Ethanolamine; Glycerol; Glycerol 3-phosphate; Hydrogen Ion; L-Serine; LysoPA(14:0/0:0); NADP; NADPH; PA(14:0/16:0); PE(14:0/16:0); PG(14:0/16:0); PG(14:0/16:1(9Z)); PGP(14:0/16:1(9Z)); Phosphate; Phosphatidic Acid; Protein; PS(14:0/16:0); Pyrophosphate; Tetradecanoyl-CoA ; Water

## Description
Phospholipids are membrane components in E. coli. The major phospholipids of E. coli are phosphatidylethanolamine, phosphatidylglycerol, and cardiolipin. All phospholipids contain sn-glycerol-3-phosphate esterified with fatty acids at the sn-1 and sn-2 positions. The reaction starts from a glycerone phosphate (dihydroxyacetone phosphate) produced in glycolysis. The glycerone phosphate is transformed into an sn-glycerol 3-phosphate (glycerol 3 phosphate) by NADPH-driven glycerol-3-phosphate dehydrogenase. sn-Glycerol 3-phosphate is transformed to a 1-acyl-sn-glycerol 3-phosphate (lysophosphatidic acid). This can be achieved by an sn-glycerol-3-phosphate acyltransferase that interacts either with a long-chain acyl-CoA or with an acyl-[acp]. The 1-acyl-sn-glycerol 3-phosphate is transformed into a 1,2-diacyl-sn-glycerol 3-phosphate (phosphatidic acid) through a 1-acylglycerol-3-phosphate O-acyltransferase. This compound is then converted into a CPD-diacylglycerol through a CTP phosphatidate cytididyltransferase. CPD-diacylglycerol can be transformed either into an L-1-phosphatidylserine or an L-1-phosphatidylglycerol-phosphate through a phosphatidylserine synthase or a phosphatidylglycerophosphate synthase, respectively. The L-1-phosphatidylserine transforms into L-1-phosphatidylethanolamine through a phosphatidylserine decarboxylase. On the other hand, L-1-phosphatidylglycerol-phosphate gets transformed into an L-1-phosphatidyl-glycerol through a phosphatidylglycerophosphatase. These 2 products combine to produce a cardiolipin and an ethanolamine. The L-1 phosphatidyl-glycerol can also interact with cardiolipin synthase resulting in a glycerol and a cardiolipin.